# Cardiolipin Biosynthesis CL(8:0/10:0/15:0/22:0) (SMP0667179)

Organism: Rattus norvegicus
Category: Metabolite Pathway / Metabolic
Propagated by homology from SMP0226278

## Summary
Cardiolipin (CL) is an important component of the inner mitochondrial membrane where it constitutes about 20% of the total lipid composition. It is essential for the optimal function of numerous enzymes that are involved in mitochondrial energy metabolism (Wikipedia). Cardiolipin biosynthesis occurs mainly in the mitochondria, but there also exists an alternative synthesis route for CDP-diacylglycerol that takes place in the endoplasmic reticulum. This second route may supplement this pathway. All membrane-localized enzymes are coloured dark green in the image. First, dihydroxyacetone phosphate (or glycerone phosphate) from glycolysis is used by the cytosolic enzyme glycerol-3-phosphate dehydrogenase [NAD(+)] to synthesize sn-glycerol 3-phosphate. Second, the mitochondrial outer membrane enzyme glycerol-3-phosphate acyltransferase esterifies an acyl-group to the sn-1 position of sn-glycerol 3-phosphate to form 1-acyl-sn-glycerol 3-phosphate (lysophosphatidic acid or LPA). Third, the enzyme 1-acyl-sn-glycerol-3-phosphate acyltransferase converts LPA into phosphatidic acid (PA or 1,2-diacyl-sn-glycerol 3-phosphate) by esterifying an acyl-group to the sn-2 position of the glycerol backbone. PA is then transferred to the inner mitochondrial membrane to continue cardiolipin synthesis. Fourth, magnesium-dependent phosphatidate cytidylyltransferase catalyzes the conversion of PA into CDP-diacylglycerol. Fifth, CDP-diacylglycerol--glycerol-3-phosphate 3-phosphatidyltransferase synthesizes phosphatidylglycerophosphate (PGP). Sixth, phosphatidylglycerophosphatase and protein-tyrosine phosphatase dephosphorylates PGP to form phosphatidylglycerol (PG). Last, cardiolipin synthase catalyzes the synthesis of cardiolipin by transferring a phosphatidyl group from a second CDP-diacylglycerol to PG. It requires a divalent metal cation cofactor.

## References
PMID 15057822, PMID 22673903, PMID 15489334, PMID 15632090